Cardiolipin Biosynthesis CL(12:0/i-14:0/17:0/22:0) (SMP0267968)

Organism: Mus musculus
Category: Metabolite Pathway / Metabolic

Summary
Cardiolipin (CL) is an important component of the inner mitochondrial membrane where it constitutes about 20% of the total lipid composition. It is essential for the optimal function of numerous enzymes that are involved in mitochondrial energy metabolism (Wikipedia). Cardiolipin biosynthesis occurs mainly in the mitochondria, but there also exists an alternative synthesis route for CDP-diacylglycerol that takes place in the endoplasmic reticulum. This second route may supplement this pathway. All membrane-localized enzymes are coloured dark green in the image. First, dihydroxyacetone phosphate (or glycerone phosphate) from glycolysis is used by the cytosolic enzyme glycerol-3-phosphate dehydrogenase [NAD(+)] to synthesize sn-glycerol 3-phosphate. Second, the mitochondrial outer membrane enzyme glycerol-3-phosphate acyltransferase esterifies an acyl-group to the sn-1 position of sn-glycerol 3-phosphate to form 1-acyl-sn-glycerol 3-phosphate (lysophosphatidic acid or LPA). Third, the enzyme 1-acyl-sn-glycerol-3-phosphate acyltransferase converts LPA into phosphatidic acid (PA or 1,2-diacyl-sn-glycerol 3-phosphate) by esterifying an acyl-group to the sn-2 position of the glycerol backbone. PA is then transferred to the inner mitochondrial membrane to continue cardiolipin synthesis. Fourth, magnesium-dependent phosphatidate cytidylyltransferase catalyzes the conversion of PA into CDP-diacylglycerol. Fifth, CDP-diacylglycerol--glycerol-3-phosphate 3-phosphatidyltransferase synthesizes phosphatidylglycerophosphate (PGP). Sixth, phosphatidylglycerophosphatase and protein-tyrosine phosphatase dephosphorylates PGP to form phosphatidylglycerol (PG). Last, cardiolipin synthase catalyzes the synthesis of cardiolipin by transferring a phosphatidyl group from a second CDP-diacylglycerol to PG. It requires a divalent metal cation cofactor.

References
PMID 3027100, PMID 3755721, PMID 3015943, PMID 1721057, PMID 16682971, PMID 16141072